272563.120 (emmamglass/PATHGENN): D-Alanine metabolism
Organism: Clostridioides difficile 630
3 reactions and 6 genes.
The model file names no subsystems; reactions are grouped by the subsystem or pathway that their identifiers have in BiGG, VMH, KEGG or MetaCyc, so a group may be only a fragment of its pathway.
The model names genes by KEGG entries, such as cth:Cthe_2697. These are probably homologs, not this organism's own genes.

- L-Alanine ⇌ D-Alanine in the cytosol. ALAR (EC 5.1.1.1), encoded by cth:Cthe_2697 or cdf:CD630_34630.
- (Ribitol phosphate)n + ATP + D-Alanine ⇌ O-D-Alanyl-poly(ribitol phosphate) + PPi + AMP + H+ in the cytosol. D-Alanine:poly(ribitol phosphate) ligase (AMP-forming) (EC 6.1.1.13), encoded by cdf:CD630_28510 or cdf:CD630_28530.
- ATP + 2 D-Alanine → ADP + Phosphate + H+ + Ala-Ala in the cytosol. ALAALAr (EC 6.3.2.4), encoded by mmn:midi_01206 or cdf:CD630_14080.

Genes: cth:Cthe_2697, cdf:CD630_34630, cdf:CD630_28510, cdf:CD630_28530, mmn:midi_01206, cdf:CD630_14080